Pseudomonas_E_qingdaonensis_S29_bc29_testmultiplegenomes (TheMEMOLab/SalmonMicrobialGenomeAtlas_SMGA): Reactions with no subsystem (part 1 of 4)
Organism: an organism or community that the file does not name
376 reactions and 331 genes.

1. ferrocytochrome c hydrogen peroxide oxidoreductase, EC 1.11.1.5
   2 H+ + Hydrogen peroxide + 2 Ferrocytochrome c-553 <-> 2 H2O + 2 Ferricytochrome c-553  (cytosol)
   Genes: Pseudomonas_E_qingdaonensis_S29_bc29__testmultiplegenomes.RAST.CDS.5620

2. Ferrocytochrome c oxygen oxidoreductase, EC 1.7.2.1, 1.9.3.1
   4 H+ + O2 + 4 Ferrocytochrome c-553 -> 2 H2O + 4 Ferricytochrome c-553  (cytosol)
   Genes: Pseudomonas_E_qingdaonensis_S29_bc29__testmultiplegenomes.RAST.CDS.4689 or Pseudomonas_E_qingdaonensis_S29_bc29__testmultiplegenomes.RAST.CDS.4686 or Pseudomonas_E_qingdaonensis_S29_bc29__testmultiplegenomes.RAST.CDS.2678 or Pseudomonas_E_qingdaonensis_S29_bc29__testmultiplegenomes.RAST.CDS.4688

3. polyphosphate kinase, EC 2.7.4.1
   ATP + H+ + Diphosphate <-> ADP + Inorganic triphosphate  (cytosol)
   Genes: Pseudomonas_E_qingdaonensis_S29_bc29__testmultiplegenomes.RAST.CDS.5119 or Pseudomonas_E_qingdaonensis_S29_bc29__testmultiplegenomes.RAST.CDS.5120

4. Triphosphate phosphohydrolase, EC 3.6.1.1, 3.6.1.25
   H2O + Inorganic triphosphate -> 2 H+ + Phosphate + Diphosphate  (cytosol)
   Genes: Pseudomonas_E_qingdaonensis_S29_bc29__testmultiplegenomes.RAST.CDS.5158

5. adenylate kinase Inorganic triphosphate
   AMP + Inorganic triphosphate <-> ADP + Diphosphate  (cytosol)
   Genes: Pseudomonas_E_qingdaonensis_S29_bc29__testmultiplegenomes.RAST.CDS.3338

6. R_rxn42230, EC 2.5.1.17
   2 ATP + Reduced-Flavoproteins + 2 Cbi(II) <-> 3 H+ + 2 Inorganic triphosphate + 2 Adenosyl cobinamide + Oxidized-Flavoproteins  (cytosol)
   Genes: Pseudomonas_E_qingdaonensis_S29_bc29__testmultiplegenomes.RAST.CDS.6065

7. Acetamide amidohydrolase, EC 3.5.1.4
   H2O + Acetamide -> Ammonium + Acetate  (cytosol)
   Genes: Pseudomonas_E_qingdaonensis_S29_bc29__testmultiplegenomes.RAST.CDS.3601 or Pseudomonas_E_qingdaonensis_S29_bc29__testmultiplegenomes.RAST.CDS.5419 or Pseudomonas_E_qingdaonensis_S29_bc29__testmultiplegenomes.RAST.CDS.113 or Pseudomonas_E_qingdaonensis_S29_bc29__testmultiplegenomes.RAST.CDS.114

8. S Malate oxygen oxidoreductase, EC 1.1.3.3
   O2 + L-Malate -> Hydrogen peroxide + Oxaloacetate  (cytosol)
   Genes: Pseudomonas_E_qingdaonensis_S29_bc29__testmultiplegenomes.RAST.CDS.570 or Pseudomonas_E_qingdaonensis_S29_bc29__testmultiplegenomes.RAST.CDS.2106 or Pseudomonas_E_qingdaonensis_S29_bc29__testmultiplegenomes.RAST.CDS.2105 or Pseudomonas_E_qingdaonensis_S29_bc29__testmultiplegenomes.RAST.CDS.3802

9. D mannose 6 phosphate aldose ketose isomerase, EC 5.3.1.8
   D-Mannose 6-phosphate <-> D-Fructose 6-phosphate  (cytosol)
   Genes: Pseudomonas_E_qingdaonensis_S29_bc29__testmultiplegenomes.RAST.CDS.5977 or Pseudomonas_E_qingdaonensis_S29_bc29__testmultiplegenomes.RAST.CDS.4148 or Pseudomonas_E_qingdaonensis_S29_bc29__testmultiplegenomes.RAST.CDS.575 or Pseudomonas_E_qingdaonensis_S29_bc29__testmultiplegenomes.RAST.CDS.5978

10. Acetyl CoA maltose O acetyltransferase, EC 2.3.1.79
   Acetyl-CoA + Maltose -> CoA + Acetyl-maltose  (cytosol)
   Genes: Pseudomonas_E_qingdaonensis_S29_bc29__testmultiplegenomes.RAST.CDS.5176

11. Dihydrolipoamide NAD plus oxidoreductase, EC 1.8.1.4
   NAD+ + Dihydrolipoamide <-> H+ + NADH + Lipoamide  (cytosol)
   Genes: Pseudomonas_E_qingdaonensis_S29_bc29__testmultiplegenomes.RAST.CDS.2575 or Pseudomonas_E_qingdaonensis_S29_bc29__testmultiplegenomes.RAST.CDS.4894 or Pseudomonas_E_qingdaonensis_S29_bc29__testmultiplegenomes.RAST.CDS.2900

12. 3 Hydroxy 2 methylpropanoate NAD plus oxidoreductase, EC 1.1.1.31
   NAD+ + 3-Hydroxy-2-methylpropanoate <-> H+ + NADH + 2-Methyl-3-oxopropanoate  (cytosol)
   Genes: (Pseudomonas_E_qingdaonensis_S29_bc29__testmultiplegenomes.RAST.CDS.591 or Pseudomonas_E_qingdaonensis_S29_bc29__testmultiplegenomes.RAST.CDS.590) or Pseudomonas_E_qingdaonensis_S29_bc29__testmultiplegenomes.RAST.CDS.3998

13. 2 Methyl 3 oxopropanoate NAD plus oxidoreductase CoA propanoylating, EC 1.2.1.27
   NAD+ + CoA + 2-Methyl-3-oxopropanoate <-> CO2 + NADH + Propanoyl-CoA  (cytosol)
   Genes: Pseudomonas_E_qingdaonensis_S29_bc29__testmultiplegenomes.RAST.CDS.3999

14. 2 Methylpropanoyl CoA oxygen 2 3 oxidoreductase, EC 1.3.99.2
   O2 + 2 Isobutyryl-CoA -> 2 H2O + 2 2-Methylprop-2-enoyl-CoA  (cytosol)
   Genes: Pseudomonas_E_qingdaonensis_S29_bc29__testmultiplegenomes.RAST.CDS.394 or Pseudomonas_E_qingdaonensis_S29_bc29__testmultiplegenomes.RAST.CDS.5968

15. S 2 methylbutanoyl CoA oxygen 2 3 oxidoreductase, EC 1.3.99.2
   O2 + 2 2-Methylbutanoyl-CoA -> 2 H2O + 2 Trans-2-Methylbut-2-enoyl-CoA  (cytosol)
   Genes: Pseudomonas_E_qingdaonensis_S29_bc29__testmultiplegenomes.RAST.CDS.394 or Pseudomonas_E_qingdaonensis_S29_bc29__testmultiplegenomes.RAST.CDS.5968

16. O Succinylbenzoyl CoA 1 4 dihydroxy 2 naphthoate lyase, EC 4.1.3.36
   O-Succinylbenzoyl-CoA -> CoA + 1,4-Dihydroxy-2-naphthoate  (cytosol)
   Genes: unknown gene

17. S 2 Aceto 2 hydroxybutanoate pyruvate lyase carboxylating, EC 2.2.1.6
   Hydroxy ethyl Thiamin diphosphate + 2-Oxobutanoate <-> Thiamine diphosphate + (S)-2-Aceto-2-hydroxybutanoate  (cytosol)
   Genes: Pseudomonas_E_qingdaonensis_S29_bc29__testmultiplegenomes.RAST.CDS.5843 and (Pseudomonas_E_qingdaonensis_S29_bc29__testmultiplegenomes.RAST.CDS.5841 or Pseudomonas_E_qingdaonensis_S29_bc29__testmultiplegenomes.RAST.CDS.5842)

18. GramNegativeBiomass auto biomass
   40.1102 ATP + 35.5403 H2O + 0.00280616 Thiamine diphosphate + 0.00280616 Riboflavin + 0.00280616 Fe2+ + 0.00280616 Iron (Fe3+) + 0.00280616 NAD+ + 0.00280616 NADP+ + 0.219088 L-Glutamate + 0.219088 L-Glutamine + 0.00280616 Reduced glutathione + 0.00280616 CoA + 0.0908319 UTP + 0.00280616 FMN + 0.00280616 FAD + 0.00280616 Pyridoxal 5'-phosphate + 0.127801 L-Methionine + 0.00280616 S-Adenosyl-L-methionine + 0.179456 L-Serine + 0.427934 L-Alanine + 0.00280616 Protoheme + 0.135407 GTP + 0.200831 L-Aspartate + 0.50987 Glycine + 0.00280616 UDP-N-acetyl-D-glucosamine + 0.285438 L-Lysine + 0.200831 L-Asparagine + 0.0841036 CTP + 0.00280616 Sulfate + 0.246697 L-Arginine + 0.00280616 Putrescine + 0.184355 L-Proline + 0.0472019 L-Tryptophan + 0.154519 L-Phenylalanine + 0.120677 L-Tyrosine + 0.211073 L-Threonine + 0.0761465 L-Cysteine + 0.00280616 5,6,7,8-Tetrahydrofolate + 0.00280616 10-Formyltetrahydrofolate + 0.00280616 5-Methyltetrahydrofolate + 0.00280616 Biotin + 0.375389 L-Leucine + 0.0116614 DATP + 0.0792636 L-Histidine + 0.352233 L-Valine + 0.00280616 Adenosylcobalamin + 0.0203754 DGTP + 0.00280616 Spermidine + 0.0116614 DTTP + 0.241799 L-Isoleucine + 0.0203754 DCTP + 0.00280616 Siroheme + 0.00280616 Co2+ + 0.0250106 Undecaprenyl diphosphate + 0.00280616 Zinc + 0.00280616 Potassium + 0.00280616 ACP + 0.00280616 Calcium + 0.00280616 Copper + 0.00280616 Magnesium + 0.00280616 Manganese + 0.0311453 Phosphatidylethanolamine (dioctadecanoyl, n-C18:0) + 0.0311453 Phosphatidylglycerol (dioctadecanoyl, n-C18:0) + 0.00280616 Chloride + 0.00280616 Ubiquinone-8 + 0.00280616 Menaquinone 8 + 0.00280616 2-Demethylmenaquinone 8 + 0.0250106 Core oligosaccharide lipid A + 0.0250106 PGP + 0.0311453 Cardiolipin (tetraoctadecanoyl, n-C18:0) + proteinsynth + dnarep + rnatrans -> 40 H+ + 40 ADP + 39.9972 Phosphate + Biomass: total + 0.484592 Diphosphate + 0.00280616 5,6-Dimethylbenzimidazole + 0.00280616 Cobinamide + 0.00280616 Apoprotein + 0.0250106 PGPm1  (cytosol)

19. Peptidoglycan subunit synthesis
   Undecaprenyl-diphospho-N-acetylmuramoyl-(N-acetylglucosamine)-L-ala-D-glu-meso-2,6-diaminopimeloyl-D-ala-D-ala + PGPm1 <-> Undecaprenyl diphosphate + PGP  (cytosol)
   Genes: Pseudomonas_E_qingdaonensis_S29_bc29__testmultiplegenomes.RAST.CDS.5838 or Pseudomonas_E_qingdaonensis_S29_bc29__testmultiplegenomes.RAST.CDS.5267

20. ATP L selenomethione S adenosyltransferase, EC 2.5.1.6
   ATP + H2O + Selenomethionine -> H+ + Phosphate + Diphosphate + Se-Adenosylselenomethionine  (cytosol)
   Genes: Pseudomonas_E_qingdaonensis_S29_bc29__testmultiplegenomes.RAST.CDS.4280 or Pseudomonas_E_qingdaonensis_S29_bc29__testmultiplegenomes.RAST.CDS.4279

21. dTDP 6 deoxy L mannose NADP plus 4 oxidoreductase, EC 1.1.1.133
   NADP+ + gdprmn <-> H+ + NADPH + gdpormn  (cytosol)
   Genes: Pseudomonas_E_qingdaonensis_S29_bc29__testmultiplegenomes.RAST.CDS.5570 or Pseudomonas_E_qingdaonensis_S29_bc29__testmultiplegenomes.RAST.CDS.4465

22. Undecaprenyl diphospho N acetylmuramoyl N acetylglucosamine, EC 6.3.1.2
   ATP + Ammonium + Undecaprenyl-diphospho-N-acetylmuramoyl-(N-acetylglucosamine)-L-alanyl-D-glutamyl-L-lysyl-D-alanyl-D-alanine -> H+ + ADP + Phosphate + Undecaprenyl-diphospho-N-acetylmuramoyl-(N-acetylglucosamine)-L-alanyl-D-glutaminyl-L-lysyl-D-alanyl-D-alanine  (cytosol)
   Genes: Pseudomonas_E_qingdaonensis_S29_bc29__testmultiplegenomes.RAST.CDS.4378

23. Undecaprenyl diphospho N acetylmuramoyl N acetylglucosamine, EC 6.3.1.2
   ATP + Ammonium + Undecaprenyl-diphospho-N-acetylmuramoyl-(N-acetylglucosamine)-L-ala-D-glu-meso-2,6-diaminopimeloyl-D-ala-D-ala -> H+ + ADP + Phosphate + Undecaprenyl-diphospho-N-acetylmuramoyl-(N-acetylglucosamine)-L-alanyl-D-glutaminyl-meso-2,6-diaminopimeloyl-D-alanyl-D-alanine  (cytosol)
   Genes: Pseudomonas_E_qingdaonensis_S29_bc29__testmultiplegenomes.RAST.CDS.4378

24. nitric oxide NADPH2 oxygen oxidoreductase, EC 1.14.12.17
   2 O2 + NADH + 2 Nitric oxide -> H+ + NAD+ + 2 Nitrate  (cytosol)
   Genes: Pseudomonas_E_qingdaonensis_S29_bc29__testmultiplegenomes.RAST.CDS.3716

25. nitric oxide NADPH2 oxygen oxidoreductase, EC 1.14.12.17
   2 O2 + NADPH + 2 Nitric oxide -> H+ + NADP+ + 2 Nitrate  (cytosol)
   Genes: Pseudomonas_E_qingdaonensis_S29_bc29__testmultiplegenomes.RAST.CDS.3716

26. S adenosyl L methionine E prop 1 ene 1 2 3 tricarboxylate 2 O methyltransferase, EC 2.1.1.144
   S-Adenosyl-L-methionine + Trans-Aconitate <-> S-Adenosyl-L-homocysteine + E-3-carboxy-2-pentenedioate 6-methyl ester  (cytosol)
   Genes: Pseudomonas_E_qingdaonensis_S29_bc29__testmultiplegenomes.RAST.CDS.3093

27. R06063
   H2O + 5-Hydroxyisourate -> H+ + CO2 + alltn_R  (cytosol)
   Genes: unknown gene

28. R06064
   H2O + 5-Hydroxyisourate -> H+ + CO2 + Allantoin  (cytosol)
   Genes: unknown gene

29. FACOAL140ISO, EC 6.2.1.3
   ATP + CoA + Fatty acid (Iso-C14:0) -> Diphosphate + AMP + itdcoa  (cytosol)
   Genes: Pseudomonas_E_qingdaonensis_S29_bc29__testmultiplegenomes.RAST.CDS.2099 or Pseudomonas_E_qingdaonensis_S29_bc29__testmultiplegenomes.RAST.CDS.2098 or Pseudomonas_E_qingdaonensis_S29_bc29__testmultiplegenomes.RAST.CDS.1184 or Pseudomonas_E_qingdaonensis_S29_bc29__testmultiplegenomes.RAST.CDS.3021 or Pseudomonas_E_qingdaonensis_S29_bc29__testmultiplegenomes.RAST.CDS.3019 or Pseudomonas_E_qingdaonensis_S29_bc29__testmultiplegenomes.RAST.CDS.3020

30. isotetradecanoyl glycerol 3 phosphate O acyltransferase, EC 2.3.1.15
   Glycerol 3-phosphate + itdcoa -> CoA + 1itdecg3p  (cytosol)
   Genes: Pseudomonas_E_qingdaonensis_S29_bc29__testmultiplegenomes.RAST.CDS.3324

31. isotetradecanoyl 1 acylglycerol 3 phosphate O acyltransferase, EC 2.3.1.51
   itdcoa + 1itdecg3p -> H+ + CoA + pai14  (cytosol)
   Genes: Pseudomonas_E_qingdaonensis_S29_bc29__testmultiplegenomes.RAST.CDS.807

32. isotetradecanoyl phosphatidate cytidylyltransferase, EC 2.7.7.41
   CTP + pai14 -> H+ + Diphosphate + cdpditdecg  (cytosol)
   Genes: Pseudomonas_E_qingdaonensis_S29_bc29__testmultiplegenomes.RAST.CDS.3997 or Pseudomonas_E_qingdaonensis_S29_bc29__testmultiplegenomes.RAST.CDS.3299

33. isotetradecanoyl CDPdiacylglycerol serine O phosphatidyltransferase, EC 2.7.8.8
   L-Serine + cdpditdecg -> 2 H+ + CMP + psi14  (cytosol)
   Genes: Pseudomonas_E_qingdaonensis_S29_bc29__testmultiplegenomes.RAST.CDS.5845

34. isotetradecanoyl phosphatidylserine decarboxylase, EC 4.1.1.65
   2 H+ + psi14 -> CO2 + pei14  (cytosol)
   Genes: Pseudomonas_E_qingdaonensis_S29_bc29__testmultiplegenomes.RAST.CDS.4204

35. isotetradecanoyl CDPdiacylglycerol sn glycerol 3 phosphate 3 phosphatidyltransferase, EC 2.7.8.5
   Glycerol 3-phosphate + cdpditdecg <-> CMP + pgpi14  (cytosol)
   Genes: Pseudomonas_E_qingdaonensis_S29_bc29__testmultiplegenomes.RAST.CDS.2310

36. isotetradecanoyl Phosphatidylglycerophosphate phosphohydrolase, EC 3.1.3.27
   H2O + pgpi14 -> H+ + Phosphate + pgi14  (cytosol)
   Genes: Pseudomonas_E_qingdaonensis_S29_bc29__testmultiplegenomes.RAST.CDS.5591

37. isotetradecanoyl Diacylglycerol kinase, EC 2.7.1.107
   ATP + 12ditdglyc <-> ADP + pai14  (cytosol)
   Genes: Pseudomonas_E_qingdaonensis_S29_bc29__testmultiplegenomes.RAST.CDS.3184

38. FACOAL150anteiso, EC 6.2.1.3
   ATP + CoA + Fatty acid (Anteiso-C15:0) -> Diphosphate + AMP + aipdcoa  (cytosol)
   Genes: Pseudomonas_E_qingdaonensis_S29_bc29__testmultiplegenomes.RAST.CDS.2099 or Pseudomonas_E_qingdaonensis_S29_bc29__testmultiplegenomes.RAST.CDS.2098 or Pseudomonas_E_qingdaonensis_S29_bc29__testmultiplegenomes.RAST.CDS.3021 or Pseudomonas_E_qingdaonensis_S29_bc29__testmultiplegenomes.RAST.CDS.1184 or Pseudomonas_E_qingdaonensis_S29_bc29__testmultiplegenomes.RAST.CDS.3019 or Pseudomonas_E_qingdaonensis_S29_bc29__testmultiplegenomes.RAST.CDS.3020

39. anteisopentadecanoyl glycerol 3 phosphate O acyltransferase, EC 2.3.1.15
   Glycerol 3-phosphate + aipdcoa -> CoA + 1aipdecg3p  (cytosol)
   Genes: Pseudomonas_E_qingdaonensis_S29_bc29__testmultiplegenomes.RAST.CDS.3324

40. anteisopentadecanoyl 1 acylglycerol 3 phosphate O acyltransferase, EC 2.3.1.51
   aipdcoa + 1aipdecg3p -> H+ + CoA + paai15  (cytosol)
   Genes: Pseudomonas_E_qingdaonensis_S29_bc29__testmultiplegenomes.RAST.CDS.807

41. anteisopentadecanoyl phosphatidate cytidylyltransferase, EC 2.7.7.41
   CTP + paai15 -> H+ + Diphosphate + cdpdaipdecg  (cytosol)
   Genes: Pseudomonas_E_qingdaonensis_S29_bc29__testmultiplegenomes.RAST.CDS.3299 or Pseudomonas_E_qingdaonensis_S29_bc29__testmultiplegenomes.RAST.CDS.3997

42. anteisopentadecanoyl CDPdiacylglycerol serine O phosphatidyltransferase, EC 2.7.8.8
   L-Serine + cdpdaipdecg -> 2 H+ + CMP + psai15  (cytosol)
   Genes: Pseudomonas_E_qingdaonensis_S29_bc29__testmultiplegenomes.RAST.CDS.5845

43. anteisopentadecanoyl phosphatidylserine decarboxylase, EC 4.1.1.65
   2 H+ + psai15 -> CO2 + peai15  (cytosol)
   Genes: Pseudomonas_E_qingdaonensis_S29_bc29__testmultiplegenomes.RAST.CDS.4204

44. anteisopentadecanoyl CDPdiacylglycerol sn glycerol 3 phosphate 3 phosphatidyltransferase, EC 2.7.8.5
   Glycerol 3-phosphate + cdpdaipdecg <-> CMP + pgpai15  (cytosol)
   Genes: Pseudomonas_E_qingdaonensis_S29_bc29__testmultiplegenomes.RAST.CDS.2310

45. anteisopentadecanoyl Phosphatidylglycerophosphate phosphohydrolase, EC 3.1.3.27
   H2O + pgpai15 -> H+ + Phosphate + pgai15  (cytosol)
   Genes: Pseudomonas_E_qingdaonensis_S29_bc29__testmultiplegenomes.RAST.CDS.5591

46. anteisopentadecanoyl Diacylglycerol kinase, EC 2.7.1.107
   ATP + 12daipdglyc <-> ADP + paai15  (cytosol)
   Genes: Pseudomonas_E_qingdaonensis_S29_bc29__testmultiplegenomes.RAST.CDS.3184

47. FACOAL150ISO, EC 6.2.1.3
   ATP + CoA + Fatty acid (Iso-C15:0) -> Diphosphate + AMP + ipdcoa  (cytosol)
   Genes: Pseudomonas_E_qingdaonensis_S29_bc29__testmultiplegenomes.RAST.CDS.3020 or Pseudomonas_E_qingdaonensis_S29_bc29__testmultiplegenomes.RAST.CDS.2098 or Pseudomonas_E_qingdaonensis_S29_bc29__testmultiplegenomes.RAST.CDS.1184 or Pseudomonas_E_qingdaonensis_S29_bc29__testmultiplegenomes.RAST.CDS.3021 or Pseudomonas_E_qingdaonensis_S29_bc29__testmultiplegenomes.RAST.CDS.3019 or Pseudomonas_E_qingdaonensis_S29_bc29__testmultiplegenomes.RAST.CDS.2099

48. isopentadecanoyl glycerol 3 phosphate O acyltransferase, EC 2.3.1.15
   Glycerol 3-phosphate + ipdcoa -> CoA + 1ipdecg3p  (cytosol)
   Genes: Pseudomonas_E_qingdaonensis_S29_bc29__testmultiplegenomes.RAST.CDS.3324

49. isopentadecanoyl 1 acylglycerol 3 phosphate O acyltransferase, EC 2.3.1.51
   ipdcoa + 1ipdecg3p -> H+ + CoA + pai15  (cytosol)
   Genes: Pseudomonas_E_qingdaonensis_S29_bc29__testmultiplegenomes.RAST.CDS.807

50. isopentadecanoyl phosphatidate cytidylyltransferase, EC 2.7.7.41
   CTP + pai15 -> H+ + Diphosphate + cdpdipdecg  (cytosol)
   Genes: Pseudomonas_E_qingdaonensis_S29_bc29__testmultiplegenomes.RAST.CDS.3997 or Pseudomonas_E_qingdaonensis_S29_bc29__testmultiplegenomes.RAST.CDS.3299

51. isopentadecanoyl CDPdiacylglycerol serine O phosphatidyltransferase, EC 2.7.8.8
   L-Serine + cdpdipdecg -> 2 H+ + CMP + psi15  (cytosol)
   Genes: Pseudomonas_E_qingdaonensis_S29_bc29__testmultiplegenomes.RAST.CDS.5845

52. isopentadecanoyl phosphatidylserine decarboxylase, EC 4.1.1.65
   2 H+ + psi15 -> CO2 + pei15  (cytosol)
   Genes: Pseudomonas_E_qingdaonensis_S29_bc29__testmultiplegenomes.RAST.CDS.4204

53. isopentadecanoyl CDPdiacylglycerol sn glycerol 3 phosphate 3 phosphatidyltransferase, EC 2.7.8.5
   Glycerol 3-phosphate + cdpdipdecg <-> CMP + pgpi15  (cytosol)
   Genes: Pseudomonas_E_qingdaonensis_S29_bc29__testmultiplegenomes.RAST.CDS.2310

54. isopentadecanoyl Phosphatidylglycerophosphate phosphohydrolase, EC 3.1.3.27
   H2O + pgpi15 -> H+ + Phosphate + pgi15  (cytosol)
   Genes: Pseudomonas_E_qingdaonensis_S29_bc29__testmultiplegenomes.RAST.CDS.5591

55. isopentadecanoyl Diacylglycerol kinase, EC 2.7.1.107
   ATP + 12dipdglyc <-> ADP + pai15  (cytosol)
   Genes: Pseudomonas_E_qingdaonensis_S29_bc29__testmultiplegenomes.RAST.CDS.3184

56. FACOAL160ISO, EC 6.2.1.3
   ATP + CoA + Fatty acid (iso-C16:0) -> Diphosphate + AMP + ihdcoa  (cytosol)
   Genes: Pseudomonas_E_qingdaonensis_S29_bc29__testmultiplegenomes.RAST.CDS.3020 or Pseudomonas_E_qingdaonensis_S29_bc29__testmultiplegenomes.RAST.CDS.2098 or Pseudomonas_E_qingdaonensis_S29_bc29__testmultiplegenomes.RAST.CDS.3019 or Pseudomonas_E_qingdaonensis_S29_bc29__testmultiplegenomes.RAST.CDS.3021 or Pseudomonas_E_qingdaonensis_S29_bc29__testmultiplegenomes.RAST.CDS.1184 or Pseudomonas_E_qingdaonensis_S29_bc29__testmultiplegenomes.RAST.CDS.2099

57. isohexadecanoyl glycerol 3 phosphate O acyltransferase, EC 2.3.1.15
   Glycerol 3-phosphate + ihdcoa -> CoA + 1ihdecg3p  (cytosol)
   Genes: Pseudomonas_E_qingdaonensis_S29_bc29__testmultiplegenomes.RAST.CDS.3324

58. isohexadecanoyl 1 acylglycerol 3 phosphate O acyltransferase, EC 2.3.1.51
   ihdcoa + 1ihdecg3p -> H+ + CoA + pai16  (cytosol)
   Genes: Pseudomonas_E_qingdaonensis_S29_bc29__testmultiplegenomes.RAST.CDS.807

59. isohexadecanoyl phosphatidate cytidylyltransferase, EC 2.7.7.41
   CTP + pai16 -> H+ + Diphosphate + cdpdihdecg  (cytosol)
   Genes: Pseudomonas_E_qingdaonensis_S29_bc29__testmultiplegenomes.RAST.CDS.3997 or Pseudomonas_E_qingdaonensis_S29_bc29__testmultiplegenomes.RAST.CDS.3299

60. isohexadecanoyl CDPdiacylglycerol serine O phosphatidyltransferase, EC 2.7.8.8
   L-Serine + cdpdihdecg -> 2 H+ + CMP + psi16  (cytosol)
   Genes: Pseudomonas_E_qingdaonensis_S29_bc29__testmultiplegenomes.RAST.CDS.5845

61. isohexadecanoyl phosphatidylserine decarboxylase, EC 4.1.1.65
   2 H+ + psi16 -> CO2 + pei16  (cytosol)
   Genes: Pseudomonas_E_qingdaonensis_S29_bc29__testmultiplegenomes.RAST.CDS.4204

62. isohexadecanoyl CDPdiacylglycerol sn glycerol 3 phosphate 3 phosphatidyltransferase, EC 2.7.8.5
   Glycerol 3-phosphate + cdpdihdecg <-> CMP + pgpi16  (cytosol)
   Genes: Pseudomonas_E_qingdaonensis_S29_bc29__testmultiplegenomes.RAST.CDS.2310

63. isohexadecanoyl Phosphatidylglycerophosphate phosphohydrolase, EC 3.1.3.27
   H2O + pgpi16 -> H+ + Phosphate + pgi16  (cytosol)
   Genes: Pseudomonas_E_qingdaonensis_S29_bc29__testmultiplegenomes.RAST.CDS.5591

64. FACOAL170anteiso, EC 6.2.1.3
   ATP + CoA + Fatty acid (Anteiso-C17:0) -> Diphosphate + AMP + aihpdcoa  (cytosol)
   Genes: Pseudomonas_E_qingdaonensis_S29_bc29__testmultiplegenomes.RAST.CDS.2099 or Pseudomonas_E_qingdaonensis_S29_bc29__testmultiplegenomes.RAST.CDS.2098 or Pseudomonas_E_qingdaonensis_S29_bc29__testmultiplegenomes.RAST.CDS.3021 or Pseudomonas_E_qingdaonensis_S29_bc29__testmultiplegenomes.RAST.CDS.1184 or Pseudomonas_E_qingdaonensis_S29_bc29__testmultiplegenomes.RAST.CDS.3019 or Pseudomonas_E_qingdaonensis_S29_bc29__testmultiplegenomes.RAST.CDS.3020

65. anteisoheptadecanoyl glycerol 3 phosphate O acyltransferase, EC 2.3.1.15
   Glycerol 3-phosphate + aihpdcoa -> CoA + 1aihpdecg3p  (cytosol)
   Genes: Pseudomonas_E_qingdaonensis_S29_bc29__testmultiplegenomes.RAST.CDS.3324

66. anteisoheptadecanoyl 1 acylglycerol 3 phosphate O acyltransferase, EC 2.3.1.51
   aihpdcoa + 1aihpdecg3p -> H+ + CoA + paai17  (cytosol)
   Genes: Pseudomonas_E_qingdaonensis_S29_bc29__testmultiplegenomes.RAST.CDS.807

67. anteisoheptadecanoyl phosphatidate cytidylyltransferase, EC 2.7.7.41
   CTP + paai17 -> H+ + Diphosphate + cdpdaihpdecg  (cytosol)
   Genes: Pseudomonas_E_qingdaonensis_S29_bc29__testmultiplegenomes.RAST.CDS.3997 or Pseudomonas_E_qingdaonensis_S29_bc29__testmultiplegenomes.RAST.CDS.3299

68. anteisoheptadecanoyl CDPdiacylglycerol serine O phosphatidyltransferase, EC 2.7.8.8
   L-Serine + cdpdaihpdecg -> 2 H+ + CMP + psai17  (cytosol)
   Genes: Pseudomonas_E_qingdaonensis_S29_bc29__testmultiplegenomes.RAST.CDS.5845

69. anteisoheptadecanoyl phosphatidylserine decarboxylase, EC 4.1.1.65
   2 H+ + psai17 -> CO2 + peai17  (cytosol)
   Genes: Pseudomonas_E_qingdaonensis_S29_bc29__testmultiplegenomes.RAST.CDS.4204

70. anteisoheptadecanoyl CDPdiacylglycerol sn glycerol 3 phosphate 3 phosphatidyltransferase, EC 2.7.8.5
   Glycerol 3-phosphate + cdpdaihpdecg <-> CMP + pgpai17  (cytosol)
   Genes: Pseudomonas_E_qingdaonensis_S29_bc29__testmultiplegenomes.RAST.CDS.2310

71. anteisoheptadecanoyl Phosphatidylglycerophosphate phosphohydrolase, EC 3.1.3.27
   H2O + pgpai17 -> H+ + Phosphate + pgai17  (cytosol)
   Genes: Pseudomonas_E_qingdaonensis_S29_bc29__testmultiplegenomes.RAST.CDS.5591

72. anteisoheptadecanoyl Diacylglycerol kinase, EC 2.7.1.107
   ATP + 12daihdglyc <-> ADP + paai17  (cytosol)
   Genes: Pseudomonas_E_qingdaonensis_S29_bc29__testmultiplegenomes.RAST.CDS.3184

73. FACOAL170ISO, EC 6.2.1.3
   ATP + CoA + Fatty acid (Iso-C17:0) -> Diphosphate + AMP + ihpdcoa  (cytosol)
   Genes: Pseudomonas_E_qingdaonensis_S29_bc29__testmultiplegenomes.RAST.CDS.2099 or Pseudomonas_E_qingdaonensis_S29_bc29__testmultiplegenomes.RAST.CDS.3020 or Pseudomonas_E_qingdaonensis_S29_bc29__testmultiplegenomes.RAST.CDS.1184 or Pseudomonas_E_qingdaonensis_S29_bc29__testmultiplegenomes.RAST.CDS.3021 or Pseudomonas_E_qingdaonensis_S29_bc29__testmultiplegenomes.RAST.CDS.3019 or Pseudomonas_E_qingdaonensis_S29_bc29__testmultiplegenomes.RAST.CDS.2098

74. isoheptadecanoyl glycerol 3 phosphate O acyltransferase, EC 2.3.1.15
   Glycerol 3-phosphate + ihpdcoa -> CoA + 1ihpdecg3p  (cytosol)
   Genes: Pseudomonas_E_qingdaonensis_S29_bc29__testmultiplegenomes.RAST.CDS.3324

75. isoheptadecanoyl 1 acylglycerol 3 phosphate O acyltransferase, EC 2.3.1.51
   ihpdcoa + 1ihpdecg3p -> H+ + CoA + pai17  (cytosol)
   Genes: Pseudomonas_E_qingdaonensis_S29_bc29__testmultiplegenomes.RAST.CDS.807

76. isoheptadecanoyl phosphatidate cytidylyltransferase, EC 2.7.7.41
   CTP + pai17 -> H+ + Diphosphate + cdpdihpdecg  (cytosol)
   Genes: Pseudomonas_E_qingdaonensis_S29_bc29__testmultiplegenomes.RAST.CDS.3997 or Pseudomonas_E_qingdaonensis_S29_bc29__testmultiplegenomes.RAST.CDS.3299

77. isoheptadecanoyl CDPdiacylglycerol serine O phosphatidyltransferase, EC 2.7.8.8
   L-Serine + cdpdihpdecg -> 2 H+ + CMP + psi17  (cytosol)
   Genes: Pseudomonas_E_qingdaonensis_S29_bc29__testmultiplegenomes.RAST.CDS.5845

78. isoheptadecanoyl phosphatidylserine decarboxylase, EC 4.1.1.65
   2 H+ + psi17 -> CO2 + pei17  (cytosol)
   Genes: Pseudomonas_E_qingdaonensis_S29_bc29__testmultiplegenomes.RAST.CDS.4204

79. isoheptadecanoyl CDPdiacylglycerol sn glycerol 3 phosphate 3 phosphatidyltransferase, EC 2.7.8.5
   Glycerol 3-phosphate + cdpdihpdecg <-> CMP + pgpi17  (cytosol)
   Genes: Pseudomonas_E_qingdaonensis_S29_bc29__testmultiplegenomes.RAST.CDS.2310

80. isoheptadecanoyl Phosphatidylglycerophosphate phosphohydrolase, EC 3.1.3.27
   H2O + pgpi17 -> H+ + Phosphate + pgi17  (cytosol)
   Genes: Pseudomonas_E_qingdaonensis_S29_bc29__testmultiplegenomes.RAST.CDS.5591

81. isoheptadecanoyl Diacylglycerol kinase, EC 2.7.1.107
   ATP + 12dihdglyc <-> ADP + pai17  (cytosol)
   Genes: Pseudomonas_E_qingdaonensis_S29_bc29__testmultiplegenomes.RAST.CDS.3184

82. 4 methyl 3 oxo hexanoyl ACP NADP plus oxidoreductase, EC 1.1.1.0
   H+ + NADPH + 4-methyl-3-oxo-hexanoyl-ACP <-> NADP+ + 4-methyl-3-hydroxy-hexanoyl-ACP  (cytosol)
   Genes: Pseudomonas_E_qingdaonensis_S29_bc29__testmultiplegenomes.RAST.CDS.5898 or Pseudomonas_E_qingdaonensis_S29_bc29__testmultiplegenomes.RAST.CDS.2145

83. 4 methyl 3 hydroxy hexanoyl ACP hydro lyase, EC 4.2.1.0
   4-methyl-3-hydroxy-hexanoyl-ACP <-> H2O + 4mthex2eACP  (cytosol)
   Genes: Pseudomonas_E_qingdaonensis_S29_bc29__testmultiplegenomes.RAST.CDS.3290 or Pseudomonas_E_qingdaonensis_S29_bc29__testmultiplegenomes.RAST.CDS.2556

84. 4 methyl trans hex 2 enoyl ACP NAD plus oxidoreductase A specific, EC 1.3.1.0
   H+ + NADH + 4mthex2eACP -> NAD+ + 4mhexACP  (cytosol)
   Genes: Pseudomonas_E_qingdaonensis_S29_bc29__testmultiplegenomes.RAST.CDS.708

85. 6 methyl 3 oxo octanoyl ACP NADP plus oxidoreductase, EC 1.1.1.0
   H+ + NADPH + 6m3oocACP <-> NADP+ + 6m3hocACP  (cytosol)
   Genes: Pseudomonas_E_qingdaonensis_S29_bc29__testmultiplegenomes.RAST.CDS.2145 or Pseudomonas_E_qingdaonensis_S29_bc29__testmultiplegenomes.RAST.CDS.5898

86. 6 methyl 3 hydroxy octanoyl ACP hydro lyase, EC 4.2.1.0
   6m3hocACP <-> H2O + 6mtoct2eACP  (cytosol)
   Genes: Pseudomonas_E_qingdaonensis_S29_bc29__testmultiplegenomes.RAST.CDS.2556

87. 6 methyl trans oct 2 enoyl ACP NAD plus oxidoreductase A specific, EC 1.3.1.0
   H+ + NADH + 6mtoct2eACP -> NAD+ + 6mocACP  (cytosol)
   Genes: Pseudomonas_E_qingdaonensis_S29_bc29__testmultiplegenomes.RAST.CDS.708

88. 8 methyl 3 oxo decanoyl ACP NADP plus oxidoreductase, EC 1.1.1.0
   H+ + NADPH + 8m3odcaACP <-> NADP+ + 8m3hdcaACP  (cytosol)
   Genes: Pseudomonas_E_qingdaonensis_S29_bc29__testmultiplegenomes.RAST.CDS.2145 or Pseudomonas_E_qingdaonensis_S29_bc29__testmultiplegenomes.RAST.CDS.5898

89. 8 methyl 3 hydroxy decanoyl ACP hydro lyase, EC 4.2.1.0
   8m3hdcaACP <-> H2O + 8mtdec2eACP  (cytosol)
   Genes: Pseudomonas_E_qingdaonensis_S29_bc29__testmultiplegenomes.RAST.CDS.2556

90. 8 methyl trans dec 2 enoyl ACP NAD plus oxidoreductase A specific, EC 1.3.1.0
   H+ + NADH + 8mtdec2eACP -> NAD+ + 8mdcaACP  (cytosol)
   Genes: Pseudomonas_E_qingdaonensis_S29_bc29__testmultiplegenomes.RAST.CDS.708

91. 10 methyl 3 oxo dodecanoyl ACP NADP plus oxidoreductase, EC 1.1.1.0
   H+ + NADPH + 10m3oddcaACP <-> NADP+ + 10m3hddcaACP  (cytosol)
   Genes: Pseudomonas_E_qingdaonensis_S29_bc29__testmultiplegenomes.RAST.CDS.2145 or Pseudomonas_E_qingdaonensis_S29_bc29__testmultiplegenomes.RAST.CDS.5898

92. 10 methyl 3 hydroxy dodecanoyl ACP hydro lyase, EC 4.2.1.0
   10m3hddcaACP <-> H2O + 10mtddec2eACP  (cytosol)
   Genes: Pseudomonas_E_qingdaonensis_S29_bc29__testmultiplegenomes.RAST.CDS.3290 or Pseudomonas_E_qingdaonensis_S29_bc29__testmultiplegenomes.RAST.CDS.2556

93. 10 methyl trans dodec 2 enoyl ACP NAD plus oxidoreductase A specific, EC 1.3.1.0
   H+ + NADH + 10mtddec2eACP -> NAD+ + 10mddcaACP  (cytosol)
   Genes: Pseudomonas_E_qingdaonensis_S29_bc29__testmultiplegenomes.RAST.CDS.708

94. 12 methyl 3 oxo tetra decanoyl ACP NADP plus oxidoreductase, EC 1.1.1.0
   H+ + NADPH + 12m3omyrsACP <-> NADP+ + 12m3hmyrsACP  (cytosol)
   Genes: Pseudomonas_E_qingdaonensis_S29_bc29__testmultiplegenomes.RAST.CDS.2145 or Pseudomonas_E_qingdaonensis_S29_bc29__testmultiplegenomes.RAST.CDS.5898

95. 12 methyl 3 hydroxy tetra decanoyl ACP hydro lyase, EC 4.2.1.0
   12m3hmyrsACP <-> H2O + 12mtmrs2eACP  (cytosol)
   Genes: Pseudomonas_E_qingdaonensis_S29_bc29__testmultiplegenomes.RAST.CDS.2556

96. 12 methyl trans tetra dec 2 enoyl ACP NAD plus oxidoreductase A specific, EC 1.3.1.0
   H+ + NADH + 12mtmrs2eACP -> NAD+ + 12mmyrsACP  (cytosol)
   Genes: Pseudomonas_E_qingdaonensis_S29_bc29__testmultiplegenomes.RAST.CDS.708

97. 14 methyl 3 oxo hexa decanoyl ACP NADP plus oxidoreductase, EC 1.1.1.0
   H+ + NADPH + 14m3opalmACP <-> NADP+ + 14m3hpalmACP  (cytosol)
   Genes: Pseudomonas_E_qingdaonensis_S29_bc29__testmultiplegenomes.RAST.CDS.5898 or Pseudomonas_E_qingdaonensis_S29_bc29__testmultiplegenomes.RAST.CDS.2145

98. 14 methyl 3 hydroxy hexa decanoyl ACP hydro lyase, EC 4.2.1.0
   14m3hpalmACP <-> H2O + 14mtpalm2eACP  (cytosol)
   Genes: Pseudomonas_E_qingdaonensis_S29_bc29__testmultiplegenomes.RAST.CDS.3290 or Pseudomonas_E_qingdaonensis_S29_bc29__testmultiplegenomes.RAST.CDS.2556

99. 14 methyl trans hexa dec 2 enoyl ACP NAD plus oxidoreductase A specific, EC 1.3.1.0
   H+ + NADH + 14mtpalm2eACP -> NAD+ + 14mpalmACP  (cytosol)
   Genes: Pseudomonas_E_qingdaonensis_S29_bc29__testmultiplegenomes.RAST.CDS.708

100. 5 methyl 3 oxo hexanoyl ACP NADP plus oxidoreductase, EC 1.1.1.0
   H+ + NADPH + 5m3ohexACP <-> NADP+ + 5m3hhexACP  (cytosol)
   Genes: Pseudomonas_E_qingdaonensis_S29_bc29__testmultiplegenomes.RAST.CDS.5898 or Pseudomonas_E_qingdaonensis_S29_bc29__testmultiplegenomes.RAST.CDS.2145

101. 5 methyl 3 hydroxy hexanoyl ACP hydro lyase, EC 4.2.1.0
   5m3hhexACP <-> H2O + 5mthex2eACP  (cytosol)
   Genes: Pseudomonas_E_qingdaonensis_S29_bc29__testmultiplegenomes.RAST.CDS.3290 or Pseudomonas_E_qingdaonensis_S29_bc29__testmultiplegenomes.RAST.CDS.2556

102. 5 methyl trans hex 2 enoyl ACP NAD plus oxidoreductase A specific, EC 1.3.1.0
   H+ + NADH + 5mthex2eACP -> NAD+ + 5mhexACP  (cytosol)
   Genes: Pseudomonas_E_qingdaonensis_S29_bc29__testmultiplegenomes.RAST.CDS.708

103. 7 methyl 3 oxo octanoyl ACP NADP plus oxidoreductase, EC 1.1.1.0
   H+ + NADPH + 7m3oocACP <-> NADP+ + 7m3hocACP  (cytosol)
   Genes: Pseudomonas_E_qingdaonensis_S29_bc29__testmultiplegenomes.RAST.CDS.2145 or Pseudomonas_E_qingdaonensis_S29_bc29__testmultiplegenomes.RAST.CDS.5898

104. 7 methyl 3 hydroxy octanoyl ACP hydro lyase, EC 4.2.1.0
   7m3hocACP <-> H2O + 7mtoct2eACP  (cytosol)
   Genes: Pseudomonas_E_qingdaonensis_S29_bc29__testmultiplegenomes.RAST.CDS.3290 or Pseudomonas_E_qingdaonensis_S29_bc29__testmultiplegenomes.RAST.CDS.2556

105. 7 methyl trans oct 2 enoyl ACP NAD plus oxidoreductase A specific, EC 1.3.1.0
   H+ + NADH + 7mtoct2eACP -> NAD+ + 7mocACP  (cytosol)
   Genes: Pseudomonas_E_qingdaonensis_S29_bc29__testmultiplegenomes.RAST.CDS.708

106. 9 methyl 3 oxo decanoyl ACP NADP plus oxidoreductase, EC 1.1.1.0
   H+ + NADPH + 9m3odcaACP <-> NADP+ + 9m3hdcaACP  (cytosol)
   Genes: Pseudomonas_E_qingdaonensis_S29_bc29__testmultiplegenomes.RAST.CDS.2145 or Pseudomonas_E_qingdaonensis_S29_bc29__testmultiplegenomes.RAST.CDS.5898

107. 9 methyl 3 hydroxy decanoyl ACP hydro lyase, EC 4.2.1.0
   9m3hdcaACP <-> H2O + 9mtdec2eACP  (cytosol)
   Genes: Pseudomonas_E_qingdaonensis_S29_bc29__testmultiplegenomes.RAST.CDS.2556

108. 9 methyl trans dec 2 enoyl ACP NAD plus oxidoreductase A specific, EC 1.3.1.0
   H+ + NADH + 9mtdec2eACP -> NAD+ + 9mdcaACP  (cytosol)
   Genes: Pseudomonas_E_qingdaonensis_S29_bc29__testmultiplegenomes.RAST.CDS.708

109. 11 methyl 3 oxo dodecanoyl ACP NADP plus oxidoreductase, EC 1.1.1.0
   H+ + NADPH + 11m3oddcaACP <-> NADP+ + 11m3hddcaACP  (cytosol)
   Genes: Pseudomonas_E_qingdaonensis_S29_bc29__testmultiplegenomes.RAST.CDS.5898 or Pseudomonas_E_qingdaonensis_S29_bc29__testmultiplegenomes.RAST.CDS.2145

110. 11 methyl 3 hydroxy dodecanoyl ACP hydro lyase, EC 4.2.1.0
   11m3hddcaACP <-> H2O + 11mtddec2eACP  (cytosol)
   Genes: Pseudomonas_E_qingdaonensis_S29_bc29__testmultiplegenomes.RAST.CDS.2556 or Pseudomonas_E_qingdaonensis_S29_bc29__testmultiplegenomes.RAST.CDS.3290

111. 11 methyl trans dodec 2 enoyl ACP NAD plus oxidoreductase A specific, EC 1.3.1.0
   H+ + NADH + 11mtddec2eACP -> NAD+ + 11mddcaACP  (cytosol)
   Genes: Pseudomonas_E_qingdaonensis_S29_bc29__testmultiplegenomes.RAST.CDS.708

112. 13 methyl 3 oxo tetra decanoyl ACP NADP plus oxidoreductase, EC 1.1.1.0
   H+ + NADPH + 13m3omyrsACP <-> NADP+ + 13m3hmyrsACP  (cytosol)
   Genes: Pseudomonas_E_qingdaonensis_S29_bc29__testmultiplegenomes.RAST.CDS.5898 or Pseudomonas_E_qingdaonensis_S29_bc29__testmultiplegenomes.RAST.CDS.2145

113. 13 methyl 3 hydroxy tetra decanoyl ACP hydro lyase, EC 4.2.1.0
   13m3hmyrsACP <-> H2O + 13mtmrs2eACP  (cytosol)
   Genes: Pseudomonas_E_qingdaonensis_S29_bc29__testmultiplegenomes.RAST.CDS.2556

114. 13 methyl trans tetra dec 2 enoyl ACP NAD plus oxidoreductase A specific, EC 1.3.1.0
   H+ + NADH + 13mtmrs2eACP -> NAD+ + 13mmyrsACP  (cytosol)
   Genes: Pseudomonas_E_qingdaonensis_S29_bc29__testmultiplegenomes.RAST.CDS.708

115. 15 methyl 3 oxo hexa decanoyl ACP NADP plus oxidoreductase, EC 1.1.1.0
   H+ + NADPH + 15m3opalmACP <-> NADP+ + 15m3hpalmACP  (cytosol)
   Genes: Pseudomonas_E_qingdaonensis_S29_bc29__testmultiplegenomes.RAST.CDS.2145 or Pseudomonas_E_qingdaonensis_S29_bc29__testmultiplegenomes.RAST.CDS.5898

116. 15 methyl 3 hydroxy hexa decanoyl ACP hydro lyase, EC 4.2.1.0
   15m3hpalmACP <-> H2O + 15mtpalm2eACP  (cytosol)
   Genes: Pseudomonas_E_qingdaonensis_S29_bc29__testmultiplegenomes.RAST.CDS.2556 or Pseudomonas_E_qingdaonensis_S29_bc29__testmultiplegenomes.RAST.CDS.3290